AGORA2 Escherichia coli KTE3: Transport, periplasmatic (part 4 of 6)
Organism: Escherichia coli KTE3
1136 reactions.

reaction | equation | compartment | EC | gene rule | PMID
GLYC3Ptex: Glycerol 3-phosphate diffusion extracellular to periplasm | Glycerol 3-phosphate [extracellular space] <-> Glycerol 3-phosphate [periplasm] | several | - | - | -
GLYC3Pabcpp: sn-Glycerol 3-phosphate transport via ABC system, periplasmatic | ATP [cytosol] + Glycerol 3-phosphate [periplasm] + Water [cytosol] -> ADP [cytosol] + Glycerol 3-phosphate [cytosol] + proton [cytosol] + hydrogenphosphate [cytosol] | several | 3.6.3.20 | - | -
GLYC3Ptipp: glycerol-3-phosphate transport in via proton symport irreversible, periplasmatic | Glycerol 3-phosphate [periplasm] + proton [periplasm] -> Glycerol 3-phosphate [cytosol] + proton [cytosol] | several | - | - | -
GLYCLTtex: glycolate diffusion extracellular to periplasm | glycolate [extracellular space] <-> glycolate [periplasm] | several | - | - | -
GLYCLTt2rpp: glycolate transport via proton symport, reversible, periplasmatic | glycolate [periplasm] + proton [periplasm] <-> glycolate [cytosol] + proton [cytosol] | several | - | - | -
GLYCYStex: Gly-Cys diffusion extracellular to periplasm | Gly-Cys [extracellular space] <-> Gly-Cys [periplasm] | several | - | - | -
GLYCYSabcpp: Gly-Cys ABC transporter, periplasmatic | ATP [cytosol] + Gly-Cys [periplasm] + Water [cytosol] -> ADP [cytosol] + Gly-Cys [cytosol] + proton [cytosol] + hydrogenphosphate [cytosol] | several | - | - | -
GLYCtex: Glycerol diffusion extracellular to periplasm | Glycerol [extracellular space] <-> Glycerol [periplasm] | several | - | - | -
GLYCtpp: Glycerol Transport via Channel, periplasmatic | Glycerol [cytosol] <-> Glycerol [periplasm] | several | - | - | -
GLYGLNtex: Glycyl-L-glutamine diffusion extracellular to periplasm | Glycyl-L-glutamine [extracellular space] <-> Glycyl-L-glutamine [periplasm] | several | - | - | -
GLYGLNabcpp: Glycyl-L-glutamine transport via ABC system, periplasmatic | ATP [cytosol] + Glycyl-L-glutamine [periplasm] + Water [cytosol] -> ADP [cytosol] + Glycyl-L-glutamine [cytosol] + proton [cytosol] + hydrogenphosphate [cytosol] | several | - | - | -
GLYGLUtex: Glycyl-L-glutamate diffusion extracellular to periplasm | Glycyl-L-glutamate [extracellular space] <-> Glycyl-L-glutamate [periplasm] | several | - | - | -
GLYGLUabcpp: Glycyl-L-glutamate transport via ABC system, periplasmatic | ATP [cytosol] + Glycyl-L-glutamate [periplasm] + Water [cytosol] -> ADP [cytosol] + Glycyl-L-glutamate [cytosol] + proton [cytosol] + hydrogenphosphate [cytosol] | several | - | - | -
GLYLEUtex: Glycylleucine diffusion extracellular to periplasm | Glycylleucine [extracellular space] <-> Glycylleucine [periplasm] | several | - | - | -
GLYLEUPEPT1tcpp: Transport of Glycylleucine by the Apical Pept1 Amino Acid Transporters, periplasmatic | Glycylleucine [periplasm] + proton [periplasm] -> Glycylleucine [cytosol] + proton [cytosol] | several | - | - | -
GLYMETtex: Glycyl-L-methionine diffusion extracellular to periplasm | Glycyl-L-methionine [extracellular space] <-> Glycyl-L-methionine [periplasm] | several | - | - | -
GLYMETabcpp: Glycyl-L-methionine transport via ABC system, periplasmatic | ATP [cytosol] + Glycyl-L-methionine [periplasm] + Water [cytosol] -> ADP [cytosol] + Glycyl-L-methionine [cytosol] + proton [cytosol] + hydrogenphosphate [cytosol] | several | - | - | -
GLYPHEtex: Glycylphenylalanine diffusion extracellular to periplasm | Glycylphenylalanine [extracellular space] <-> Glycylphenylalanine [periplasm] | several | - | - | -
GLYPHEabcpp: Glycyl-L-phenylalanine transport via ABC system, periplasmatic | ATP [cytosol] + Glycylphenylalanine [periplasm] + Water [cytosol] -> ADP [cytosol] + Glycylphenylalanine [cytosol] + proton [cytosol] + hydrogenphosphate [cytosol] | several | - | - | -
GLYPROtex: Glycylproline diffusion extracellular to periplasm | Glycylproline [extracellular space] <-> Glycylproline [periplasm] | several | - | - | -
GLYPROabcpp: Glycyl-L-proline transport via ABC system, periplasmatic | ATP [cytosol] + Glycylproline [periplasm] + Water [cytosol] -> ADP [cytosol] + Glycylproline [cytosol] + proton [cytosol] + hydrogenphosphate [cytosol] | several | - | - | -
GLYTYRtex: Glycyl-L-tyrosine diffusion extracellular to periplasm | Glycyl-L-tyrosine [extracellular space] <-> Glycyl-L-tyrosine [periplasm] | several | - | - | -
GLYTYRabcpp: Glycyl-L-tyrosine transport via ABC system, periplasmatic | ATP [cytosol] + Glycyl-L-tyrosine [periplasm] + Water [cytosol] -> ADP [cytosol] + Glycyl-L-tyrosine [cytosol] + proton [cytosol] + hydrogenphosphate [cytosol] | several | - | - | -
GLYtex: Glycine diffusion extracellular to periplasm | Glycine [extracellular space] <-> Glycine [periplasm] | several | - | - | -
GLYt2rpp: Glycine Reversible Transport via Proton Symport, periplasmatic | Glycine [periplasm] + proton [periplasm] <-> Glycine [cytosol] + proton [cytosol] | several | - | - | -
GMFL_GLCtex: Gemfibrozil 1-O-Beta-Glucuronide diffusion extracellular to periplasm | Gemfibrozil 1-O-Beta-Glucuronide [extracellular space] <-> Gemfibrozil 1-O-Beta-Glucuronide [periplasm] | several | - | - | -
GMFL_GLCt2pp: Glucuronate transport in via proton symport Gemfibrozil 1-O-Beta-Glucuronide, periplasmatic | Gemfibrozil 1-O-Beta-Glucuronide [periplasm] + proton [periplasm] -> Gemfibrozil 1-O-Beta-Glucuronide [cytosol] + proton [cytosol] | several | - | - | -
GMFL_MIII_GLCtex: M3 Glucuronide diffusion extracellular to periplasm | M3 Glucuronide [extracellular space] <-> M3 Glucuronide [periplasm] | several | - | - | -
GMFL_MIII_GLCt2pp: Glucuronate transport in via proton symport M3 Glucuronide, periplasmatic | M3 Glucuronide [periplasm] + proton [periplasm] -> M3 Glucuronide [cytosol] + proton [cytosol] | several | - | - | -
GMFL_MIIItepp: beta-glucuronidase reaction product export Gemfibrozil M3 (Benzoic Acid Metabolite), periplasmatic | Gemfibrozil M3 (Benzoic Acid Metabolite) [cytosol] -> Gemfibrozil M3 (Benzoic Acid Metabolite) [periplasm] | several | - | - | -
GMFL_MIIItex: Gemfibrozil M3 (Benzoic Acid Metabolite) diffusion extracellular to periplasm | Gemfibrozil M3 (Benzoic Acid Metabolite) [extracellular space] <-> Gemfibrozil M3 (Benzoic Acid Metabolite) [periplasm] | several | - | - | -
GMFL_MII_GLCtex: M2 Glucuronide diffusion extracellular to periplasm | M2 Glucuronide [extracellular space] <-> M2 Glucuronide [periplasm] | several | - | - | -
GMFL_MII_GLCt2pp: Glucuronate transport in via proton symport M2 Glucuronide, periplasmatic | M2 Glucuronide [periplasm] + proton [periplasm] -> M2 Glucuronide [cytosol] + proton [cytosol] | several | - | - | -
GMFL_MIItepp: beta-glucuronidase reaction product export Gemfibrozil M2 (Benzyl Alcohol Metabolite), periplasmatic | Gemfibrozil M2 (Benzyl Alcohol Metabolite) [cytosol] -> Gemfibrozil M2 (Benzyl Alcohol Metabolite) [periplasm] | several | - | - | -
GMFL_MIItex: Gemfibrozil M2 (Benzyl Alcohol Metabolite) diffusion extracellular to periplasm | Gemfibrozil M2 (Benzyl Alcohol Metabolite) [extracellular space] <-> Gemfibrozil M2 (Benzyl Alcohol Metabolite) [periplasm] | several | - | - | -
GMFL_MI_GLCtex: M1 Glucuronide diffusion extracellular to periplasm | M1 Glucuronide [extracellular space] <-> M1 Glucuronide [periplasm] | several | - | - | -
GMFL_MI_GLCt2pp: Glucuronate transport in via proton symport M1 Glucuronide, periplasmatic | M1 Glucuronide [periplasm] + proton [periplasm] -> M1 Glucuronide [cytosol] + proton [cytosol] | several | - | - | -
GMFL_MItepp: beta-glucuronidase reaction product export Gemfibrozil M1 (4-Ring Hydroxylated Metabolite), periplasmatic | Gemfibrozil M1 (4-Ring Hydroxylated Metabolite) [cytosol] -> Gemfibrozil M1 (4-Ring Hydroxylated Metabolite) [periplasm] | several | - | - | -
GMFL_MItex: Gemfibrozil M1 (4-Ring Hydroxylated Metabolite) diffusion extracellular to periplasm | Gemfibrozil M1 (4-Ring Hydroxylated Metabolite) [extracellular space] <-> Gemfibrozil M1 (4-Ring Hydroxylated Metabolite) [periplasm] | several | - | - | -
GMFLtepp: beta-glucuronidase reaction product export Gemfibrozil, periplasmatic | Gemfibrozil [cytosol] -> Gemfibrozil [periplasm] | several | - | - | -
GMFLtex: Gemfibrozil diffusion extracellular to periplasm | Gemfibrozil [extracellular space] <-> Gemfibrozil [periplasm] | several | - | - | -
GSNtex: Guanosine diffusion extracellular to periplasm | Guanosine [extracellular space] <-> Guanosine [periplasm] | several | - | - | -
GSNt2rpp: Guanosine Transport in via Proton Symport Reversible, periplasmatic | Guanosine [periplasm] + proton [periplasm] <-> Guanosine [cytosol] + proton [cytosol] | several | - | - | -
GTACMPtex: glucuronide-thiomethyl-acetaminophen conjugate diffusion extracellular to periplasm | glucuronide-thiomethyl-acetaminophen conjugate [extracellular space] <-> glucuronide-thiomethyl-acetaminophen conjugate [periplasm] | several | - | - | -
GTACMPt2pp: Glucuronate transport in via proton symport glucuronide-thiomethyl-acetaminophen conjugate, periplasmatic | glucuronide-thiomethyl-acetaminophen conjugate [periplasm] + proton [periplasm] -> glucuronide-thiomethyl-acetaminophen conjugate [cytosol] + proton [cytosol] | several | - | - | -
H2Otex: Water diffusion extracellular to periplasm | Water [extracellular space] <-> Water [periplasm] | several | - | - | -
H2Otpp: H2O Transport via Diffusion, periplasmatic | Water [periplasm] <-> Water [cytosol] | several | - | - | -
H2tdpp: hydrogen transport, periplasmatic | Hydrogen [cytosol] <-> Hydrogen [periplasm] | several | - | - | -
H2tex: Hydrogen diffusion extracellular to periplasm | Hydrogen [extracellular space] <-> Hydrogen [periplasm] | several | - | - | -
HDCAtex: Hexadecanoate (n-C16:0) diffusion extracellular to periplasm | Hexadecanoate (n-C16:0) [extracellular space] <-> Hexadecanoate (n-C16:0) [periplasm] | several | - | - | -
HDCAt2pp: Hexadecanoate transport via proton symport, periplasmatic | proton [periplasm] + Hexadecanoate (n-C16:0) [periplasm] -> proton [cytosol] + Hexadecanoate (n-C16:0) [cytosol] | several | - | - | -
HEXStex: hexanesulfonate diffusion extracellular to periplasm | hexanesulfonate [extracellular space] <-> hexanesulfonate [periplasm] | several | - | - | -
HEXSabcpp: hexanesulfonate transport via ABC system, periplasmatic | ATP [cytosol] + Water [cytosol] + hexanesulfonate [periplasm] -> ADP [cytosol] + proton [cytosol] + hexanesulfonate [cytosol] + hydrogenphosphate [cytosol] | several | - | - | -
HG2abcpp: Mercury (Hg+2) ABC transporter, periplasmatic | ATP [cytosol] + Water [cytosol] + Hg2+ [cytosol] -> ADP [cytosol] + proton [cytosol] + Hg2+ [periplasm] + hydrogenphosphate [cytosol] | several | - | - | -
HG2tex: Hg2+ diffusion extracellular to periplasm | Hg2+ [extracellular space] <-> Hg2+ [periplasm] | several | - | - | -
HIS_Ltex: L-histidine diffusion extracellular to periplasm | L-histidine [extracellular space] <-> L-histidine [periplasm] | several | - | - | -
HISCAT1pp: Transport of L-Histidine by Y+ Transporter, periplasmatic | L-histidine [cytosol] <-> L-histidine [periplasm] | several | - | - | -
HISabcpp: L-histidine transport via ABC system, periplasmatic | ATP [cytosol] + Water [cytosol] + L-histidine [periplasm] -> ADP [cytosol] + proton [cytosol] + L-histidine [cytosol] + hydrogenphosphate [cytosol] | several | 3.6.3.21 | - | -
HISt2pp: L histidine transport in via proton symport, periplasmatic | proton [periplasm] + L-histidine [periplasm] -> proton [cytosol] + L-histidine [cytosol] | several | - | - | -
HST_37_DIGLCtex: Hesperetin 3,7-Diglucuronide diffusion extracellular to periplasm | Hesperetin 3,7-Diglucuronide [extracellular space] <-> Hesperetin 3,7-Diglucuronide [periplasm] | several | - | - | -
HST_37_DIGLCt2pp: Glucuronate transport in via proton symport Hesperetin 3 7-Diglucuronide, periplasmatic | proton [periplasm] + Hesperetin 3,7-Diglucuronide [periplasm] -> proton [cytosol] + Hesperetin 3,7-Diglucuronide [cytosol] | several | - | - | -
HST_3GLC_7Stex: Hesperetin 3-O-Glucuronide 7-Sulfate diffusion extracellular to periplasm | Hesperetin 3-O-Glucuronide 7-Sulfate [extracellular space] <-> Hesperetin 3-O-Glucuronide 7-Sulfate [periplasm] | several | - | - | -
HST_3GLC_7St2pp: Glucuronate transport in via proton symport Hesperetin 3-O-Glucuronide 7-Sulfate, periplasmatic | proton [periplasm] + Hesperetin 3-O-Glucuronide 7-Sulfate [periplasm] -> proton [cytosol] + Hesperetin 3-O-Glucuronide 7-Sulfate [cytosol] | several | - | - | -
HST_3_GLCtex: Hesperetin 3-O-Glucuronide (Aglycone Of Hesperidin) diffusion extracellular to periplasm | Hesperetin 3-O-Glucuronide (Aglycone Of Hesperidin) [extracellular space] <-> Hesperetin 3-O-Glucuronide (Aglycone Of Hesperidin) [periplasm] | several | - | - | -
HST_3_GLCt2pp: Glucuronate transport in via proton symport Hesperetin 3-O-Glucuronide (Aglycone Of Hesperidin), periplasmatic | proton [periplasm] + Hesperetin 3-O-Glucuronide (Aglycone Of Hesperidin) [periplasm] -> proton [cytosol] + Hesperetin 3-O-Glucuronide (Aglycone Of Hesperidin) [cytosol] | several | - | - | -
HST_3_GLCtepp: beta-glucuronidase reaction product export Hesperetin 3-O-Glucuronide (Aglycone Of Hesperidin), periplasmatic | Hesperetin 3-O-Glucuronide (Aglycone Of Hesperidin) [cytosol] -> Hesperetin 3-O-Glucuronide (Aglycone Of Hesperidin) [periplasm] | several | - | - | -
HST_3_Stepp: beta-glucuronidase reaction product export Hesperetin 3-O-Sulfate, periplasmatic | Hesperetin 3-O-Sulfate [cytosol] -> Hesperetin 3-O-Sulfate [periplasm] | several | - | - | -
HST_3_Stex: Hesperetin 3-O-Sulfate diffusion extracellular to periplasm | Hesperetin 3-O-Sulfate [extracellular space] <-> Hesperetin 3-O-Sulfate [periplasm] | several | - | - | -
HST_7GLC_3Stex: Hesperetin 7-O-Glucuronide 3-Sulfate diffusion extracellular to periplasm | Hesperetin 7-O-Glucuronide 3-Sulfate [extracellular space] <-> Hesperetin 7-O-Glucuronide 3-Sulfate [periplasm] | several | - | - | -
HST_7GLC_3St2pp: Glucuronate transport in via proton symport Hesperetin 7-O-Glucuronide 3-Sulfate, periplasmatic | proton [periplasm] + Hesperetin 7-O-Glucuronide 3-Sulfate [periplasm] -> proton [cytosol] + Hesperetin 7-O-Glucuronide 3-Sulfate [cytosol] | several | - | - | -
HST_7_GLCtex: Hesperetin 7-O-Glucuronide (Aglycone Of Hesperidin) diffusion extracellular to periplasm | Hesperetin 7-O-Glucuronide (Aglycone Of Hesperidin) [extracellular space] <-> Hesperetin 7-O-Glucuronide (Aglycone Of Hesperidin) [periplasm] | several | - | - | -
HST_7_GLCt2pp: Glucuronate transport in via proton symport Hesperetin 7-O-Glucuronide (Aglycone Of Hesperidin), periplasmatic | proton [periplasm] + Hesperetin 7-O-Glucuronide (Aglycone Of Hesperidin) [periplasm] -> proton [cytosol] + Hesperetin 7-O-Glucuronide (Aglycone Of Hesperidin) [cytosol] | several | - | - | -
HST_7_GLCtepp: beta-glucuronidase reaction product export Hesperetin 7-O-Glucuronide (Aglycone Of Hesperidin), periplasmatic | Hesperetin 7-O-Glucuronide (Aglycone Of Hesperidin) [cytosol] -> Hesperetin 7-O-Glucuronide (Aglycone Of Hesperidin) [periplasm] | several | - | - | -
HST_7_Stepp: beta-glucuronidase reaction product export Hesperetin 7-O-Sulfate, periplasmatic | Hesperetin 7-O-Sulfate [cytosol] -> Hesperetin 7-O-Sulfate [periplasm] | several | - | - | -
HST_7_Stex: Hesperetin 7-O-Sulfate diffusion extracellular to periplasm | Hesperetin 7-O-Sulfate [extracellular space] <-> Hesperetin 7-O-Sulfate [periplasm] | several | - | - | -
HSTtepp: beta-glucuronidase reaction product export Hesperetin, periplasmatic | Hesperetin [cytosol] -> Hesperetin [periplasm] | several | - | - | -
HSTtex: Hesperetin diffusion extracellular to periplasm | Hesperetin [extracellular space] <-> Hesperetin [periplasm] | several | - | - | -
HXANtex: Hypoxanthine diffusion extracellular to periplasm | Hypoxanthine [extracellular space] <-> Hypoxanthine [periplasm] | several | - | - | -
HYXNtipp: Hypoxanthine transport irreversible, periplasmatic | Hypoxanthine [periplasm] -> Hypoxanthine [cytosol] | several | - | - | -
Htex: proton diffusion extracellular to periplasm | proton [extracellular space] <-> proton [periplasm] | several | - | - | -
IBUPGLUCtex: ibuprofen acyl glucuronide diffusion extracellular to periplasm | ibuprofen acyl glucuronide [extracellular space] <-> ibuprofen acyl glucuronide [periplasm] | several | - | - | -
IBUPGLUCt2pp: Glucuronate transport in via proton symport ibuprofen acyl glucuronide, periplasmatic | proton [periplasm] + ibuprofen acyl glucuronide [periplasm] -> proton [cytosol] + ibuprofen acyl glucuronide [cytosol] | several | - | - | -
IBUP_Stepp: beta-glucuronidase reaction product export ibuprofen-S, periplasmatic | ibuprofen-S [cytosol] -> ibuprofen-S [periplasm] | several | - | - | -
IBUP_Stex: ibuprofen-S diffusion extracellular to periplasm | ibuprofen-S [extracellular space] <-> ibuprofen-S [periplasm] | several | - | - | -
IDON_Ltex: L-Idonate diffusion extracellular to periplasm | L-Idonate [extracellular space] <-> L-Idonate [periplasm] | several | - | - | -
IDONt2rpp: L-idonate transport via proton symport, reversible, periplasmatic | proton [periplasm] + L-Idonate [periplasm] <-> proton [cytosol] + L-Idonate [cytosol] | several | 3.6.3 | - | -
ILE_Ltex: L-isoleucine diffusion extracellular to periplasm | L-isoleucine [extracellular space] <-> L-isoleucine [periplasm] | several | - | - | -
ILEabcpp: L-isoleucine transport via ABC system, periplasmatic | ATP [cytosol] + Water [cytosol] + L-isoleucine [periplasm] -> ADP [cytosol] + proton [cytosol] + L-isoleucine [cytosol] + hydrogenphosphate [cytosol] | several | - | - | -
ILEt2rpp: L-isoleucine reversible transport via proton symport, periplasmatic | proton [periplasm] + L-isoleucine [periplasm] <-> proton [cytosol] + L-isoleucine [cytosol] | several | - | - | -
IMN_GLCtex: Indomethacin Glucuronide diffusion extracellular to periplasm | Indomethacin Glucuronide [extracellular space] <-> Indomethacin Glucuronide [periplasm] | several | - | - | -
IMN_GLCt2pp: Glucuronate transport in via proton symport Indomethacin Glucuronide, periplasmatic | proton [periplasm] + Indomethacin Glucuronide [periplasm] -> proton [cytosol] + Indomethacin Glucuronide [cytosol] | several | - | - | -
IMNtepp: beta-glucuronidase reaction product export Indomethacin, periplasmatic | Indomethacin [cytosol] -> Indomethacin [periplasm] | several | - | - | -
IMNtex: Indomethacin diffusion extracellular to periplasm | Indomethacin [extracellular space] <-> Indomethacin [periplasm] | several | - | - | -
IND3ACtex: indole-3-acetate diffusion extracellular to periplasm | indole-3-acetate [extracellular space] <-> indole-3-acetate [periplasm] | several | - | - | -
IND3ACt2rpp: Indole-3-acetate transport in via proton symport reversible, periplasmatic | proton [periplasm] + indole-3-acetate [periplasm] <-> proton [cytosol] + indole-3-acetate [cytosol] | several | - | - | -
INDOLEtex: Indole diffusion extracellular to periplasm | Indole [extracellular space] <-> Indole [periplasm] | several | - | - | -
INDOLEt2rpp: Indole transport via proton symport, reversible, periplasmatic | proton [periplasm] + Indole [periplasm] <-> proton [cytosol] + Indole [cytosol] | several | - | - | -
INStex: Inosine diffusion extracellular to periplasm | Inosine [extracellular space] <-> Inosine [periplasm] | several | - | - | -
INSt2pp: Inosine Transport in via Proton Symport, Reversible, periplasmatic | proton [periplasm] + Inosine [periplasm] <-> proton [cytosol] + Inosine [cytosol] | several | - | - | -
INV_M1tex: Indanyl Glucuronide M1 diffusion extracellular to periplasm | Indanyl Glucuronide M1 [extracellular space] <-> Indanyl Glucuronide M1 [periplasm] | several | - | - | -
INV_M1t2pp: Glucuronate transport in via proton symport Indanyl Glucuronide M1, periplasmatic | proton [periplasm] + Indanyl Glucuronide M1 [periplasm] -> proton [cytosol] + Indanyl Glucuronide M1 [cytosol] | several | - | - | -
INVtepp: beta-glucuronidase reaction product export Indinavir, periplasmatic | Indinavir [cytosol] -> Indinavir [periplasm] | several | - | - | -
INVtex: Indinavir diffusion extracellular to periplasm | Indinavir [extracellular space] <-> Indinavir [periplasm] | several | - | - | -
ISETACtex: Isethionic acid diffusion extracellular to periplasm | Isethionic acid [extracellular space] <-> Isethionic acid [periplasm] | several | - | - | -
ISETACabcpp: isethionate transport via ABC system, periplasmatic | ATP [cytosol] + Water [cytosol] + Isethionic acid [periplasm] -> ADP [cytosol] + proton [cytosol] + Isethionic acid [cytosol] + hydrogenphosphate [cytosol] | several | - | - | -
ISNZDtex: Isoniazid diffusion extracellular to periplasm | Isoniazid [extracellular space] <-> Isoniazid [periplasm] | several | - | - | -
ISNZDppp: Isoniazid permease, periplasmatic | Isoniazid [periplasm] <-> Isoniazid [cytosol] | several | - | - | -
ISOSORBIDE_5MN_GLCtex: Isosorbide 5-Mononitrate 2-Beta-D-Glucuronide diffusion extracellular to periplasm | Isosorbide 5-Mononitrate 2-Beta-D-Glucuronide [extracellular space] <-> Isosorbide 5-Mononitrate 2-Beta-D-Glucuronide [periplasm] | several | - | - | -
ISOSORBIDE_5MN_GLCt2pp: Glucuronate transport in via proton symport Isosorbide 5-Mononitrate 2-Beta-D-Glucuronide, periplasmatic | proton [periplasm] + Isosorbide 5-Mononitrate 2-Beta-D-Glucuronide [periplasm] -> proton [cytosol] + Isosorbide 5-Mononitrate 2-Beta-D-Glucuronide [cytosol] | several | - | - | -
ISOSORBIDE_5MNtepp: beta-glucuronidase reaction product export Isosorbide 5-Mononitrate, periplasmatic | Isosorbide 5-Mononitrate [cytosol] -> Isosorbide 5-Mononitrate [periplasm] | several | - | - | -
ISOSORBIDE_5MNtex: Isosorbide 5-Mononitrate  diffusion extracellular to periplasm | Isosorbide 5-Mononitrate [extracellular space] <-> Isosorbide 5-Mononitrate [periplasm] | several | - | - | -
KPROFEN_GLCtex: Ketoprofen Glucuronide diffusion extracellular to periplasm | Ketoprofen Glucuronide [extracellular space] <-> Ketoprofen Glucuronide [periplasm] | several | - | - | -
KPROFEN_GLCt2pp: Glucuronate transport in via proton symport Ketoprofen Glucuronide, periplasmatic | proton [periplasm] + Ketoprofen Glucuronide [periplasm] -> proton [cytosol] + Ketoprofen Glucuronide [cytosol] | several | - | - | -
KPROFENtepp: beta-glucuronidase reaction product export Ketoprofen (2-(3-Benzoylphenyl)Propionic Acid), periplasmatic | Ketoprofen (2-(3-Benzoylphenyl)Propionic Acid) [cytosol] -> Ketoprofen (2-(3-Benzoylphenyl)Propionic Acid) [periplasm] | several | - | - | -
KPROFENtex: Ketoprofen (2-(3-Benzoylphenyl)Propionic Acid) diffusion extracellular to periplasm | Ketoprofen (2-(3-Benzoylphenyl)Propionic Acid) [extracellular space] <-> Ketoprofen (2-(3-Benzoylphenyl)Propionic Acid) [periplasm] | several | - | - | -
Ktex: potassium diffusion extracellular to periplasm | potassium [extracellular space] <-> potassium [periplasm] | several | - | - | -
Kt1rpp: potassium transport via uniport reversible (facilitated diffusion), periplasmatic | potassium [periplasm] <-> potassium [cytosol] | several | - | - | -
Kt3pp: potassium proton antiporter irreversible, periplasmatic | proton [periplasm] + potassium [cytosol] -> proton [cytosol] + potassium [periplasm] | several | - | - | -
LACTLtex: Lactulose diffusion extracellular to periplasm | Lactulose [extracellular space] <-> Lactulose [periplasm] | several | - | - | -
LACTLtpp: Lactulose transport via proton symport, periplasmatic | proton [periplasm] + Lactulose [periplasm] <-> proton [cytosol] + Lactulose [cytosol] | several | - | - | -
LAC_Dtex: D-lactate diffusion extracellular to periplasm | D-lactate [extracellular space] <-> D-lactate [periplasm] | several | - | - | -
D_LACt2pp: D-Lactate Transport via Proton Symport, periplasmatic | proton [periplasm] + D-lactate [periplasm] <-> proton [cytosol] + D-lactate [cytosol] | several | - | - | -
LAC_Ltex: L-lactate diffusion extracellular to periplasm | L-lactate [extracellular space] <-> L-lactate [periplasm] | several | - | - | -
L_LACt2rpp: L-Lactate Reversible Transport via Proton Symport, periplasmatic | proton [periplasm] + L-lactate [periplasm] <-> proton [cytosol] + L-lactate [cytosol] | several | - | - | -
LCTStex: Lactose diffusion extracellular to periplasm | Lactose [extracellular space] <-> Lactose [periplasm] | several | - | - | -
LCTSabcpp: lactose transport via ABC system (import), periplasmatic | ATP [cytosol] + Water [cytosol] + Lactose [periplasm] -> ADP [cytosol] + proton [cytosol] + Lactose [cytosol] + hydrogenphosphate [cytosol] | several | - | - | -
LCYSTtex: L-cysteate(1-) diffusion extracellular to periplasm | L-cysteate(1-) [extracellular space] <-> L-cysteate(1-) [periplasm] | several | - | - | -
LCYSTabcpp: L-cysteate transport via ABC system, periplasmatic | L-cysteate(1-) [periplasm] + ATP [cytosol] + Water [cytosol] -> L-cysteate(1-) [cytosol] + ADP [cytosol] + proton [cytosol] + hydrogenphosphate [cytosol] | several | - | - | -
LEU_Ltex: L-leucine diffusion extracellular to periplasm | L-leucine [extracellular space] <-> L-leucine [periplasm] | several | - | - | -
LEUabcpp: L-leucine transport via ABC system, periplasmatic | ATP [cytosol] + Water [cytosol] + L-leucine [periplasm] -> ADP [cytosol] + proton [cytosol] + L-leucine [cytosol] + hydrogenphosphate [cytosol] | several | - | - | -
LEUt2rpp: L-leucine reversible transport via proton symport, periplasmatic | proton [periplasm] + L-leucine [periplasm] <-> proton [cytosol] + L-leucine [cytosol] | several | - | - | -
LST4EXPtepp: beta-glucuronidase reaction product export Losartan-E3174/ losartan-M6, periplasmatic | Losartan-E3174/ losartan-M6 [cytosol] -> Losartan-E3174/ losartan-M6 [periplasm] | several | - | - | -
LST4EXPtex: Losartan-E3174/ losartan-M6 diffusion extracellular to periplasm | Losartan-E3174/ losartan-M6 [extracellular space] <-> Losartan-E3174/ losartan-M6 [periplasm] | several | - | - | -
LSTN1GLUCtex: Losartan-N1-glucuronide diffusion extracellular to periplasm | Losartan-N1-glucuronide [extracellular space] <-> Losartan-N1-glucuronide [periplasm] | several | - | - | -
LSTN1GLUCt2pp: Glucuronate transport in via proton symport Losartan-N1-glucuronide, periplasmatic | proton [periplasm] + Losartan-N1-glucuronide [periplasm] -> proton [cytosol] + Losartan-N1-glucuronide [cytosol] | several | - | - | -
LSTNM4tex: Losartan-M4 (glucuronide derivative) diffusion extracellular to periplasm | Losartan-M4 (glucuronide derivative) [extracellular space] <-> Losartan-M4 (glucuronide derivative) [periplasm] | several | - | - | -
LSTNM4t2pp: Glucuronate transport in via proton symport Losartan-M4 (glucuronide derivative), periplasmatic | proton [periplasm] + Losartan-M4 (glucuronide derivative) [periplasm] -> proton [cytosol] + Losartan-M4 (glucuronide derivative) [cytosol] | several | - | - | -
LSTNM7tex: Losartan-N2-glucuronide / Losartan-M7 diffusion extracellular to periplasm | Losartan-N2-glucuronide / Losartan-M7 [extracellular space] <-> Losartan-N2-glucuronide / Losartan-M7 [periplasm] | several | - | - | -
LSTNM7t2pp: Glucuronate transport in via proton symport Losartan-N2-glucuronide / Losartan-M7, periplasmatic | proton [periplasm] + Losartan-N2-glucuronide / Losartan-M7 [periplasm] -> proton [cytosol] + Losartan-N2-glucuronide / Losartan-M7 [cytosol] | several | - | - | -
LSTNtepp: beta-glucuronidase reaction product export Losartan, periplasmatic | Losartan [cytosol] -> Losartan [periplasm] | several | - | - | -
LSTNtex: Losartan diffusion extracellular to periplasm | Losartan [extracellular space] <-> Losartan [periplasm] | several | - | - | -
M01989tex: Glycodeoxycholic Acid diffusion extracellular to periplasm | Glycodeoxycholic Acid [extracellular space] <-> Glycodeoxycholic Acid [periplasm] | several | - | - | -
MALTHXtex: Maltohexaose diffusion extracellular to periplasm | Maltohexaose [extracellular space] <-> Maltohexaose [periplasm] | several | - | - | -
MALTHXabcpp: maltohexaose transport via ABC system, periplasmatic | ATP [cytosol] + Water [cytosol] + Maltohexaose [periplasm] -> ADP [cytosol] + proton [cytosol] + Maltohexaose [cytosol] + hydrogenphosphate [cytosol] | several | - | - | -
MALTTRtex: maltotriose diffusion extracellular to periplasm | maltotriose [extracellular space] <-> maltotriose [periplasm] | several | - | - | -
MALTTRabcpp: Maltotriose transport via ABC system, periplasmatic | ATP [cytosol] + Water [cytosol] + maltotriose [periplasm] -> ADP [cytosol] + proton [cytosol] + maltotriose [cytosol] + hydrogenphosphate [cytosol] | several | 3.6.3 | - | -
MALTtex: Maltose diffusion extracellular to periplasm | Maltose [extracellular space] <-> Maltose [periplasm] | several | - | - | -
MALTabcpp: maltose transport via ABC system, periplasmatic | ATP [cytosol] + Water [cytosol] + Maltose [periplasm] -> ADP [cytosol] + proton [cytosol] + Maltose [cytosol] + hydrogenphosphate [cytosol] | several | 3.6.3.19 | - | -
MALTptspp: maltose transport via PEP:Pyr PTS, periplasmatic | Maltose [periplasm] + Phosphoenolpyruvate [cytosol] -> Maltose 6-phosphate [cytosol] + Pyruvate [cytosol] | several | - | - | -
MAL_Ltex: (S)-malate(2-) diffusion extracellular to periplasm | L-malate [extracellular space] <-> L-malate [periplasm] | several | - | - | -
MALt2_2pp: Malate transport via proton symport (2 H), periplasmatic | 2 proton [periplasm] + L-malate [periplasm] -> 2 proton [cytosol] + L-malate [cytosol] | several | - | - | -
MALt2rpp: L-malate reversible transport via proton symport, periplasmatic | proton [periplasm] + L-malate [periplasm] <-> proton [cytosol] + L-malate [cytosol] | several | - | - | -
MAN6Ptex: D-Mannose 6-phosphate diffusion extracellular to periplasm | D-Mannose 6-phosphate [extracellular space] <-> D-Mannose 6-phosphate [periplasm] | several | - | - | -
MAN6Pt6_2pp: Mannose-6-phosphate transport via phosphate antiport, periplasmatic | D-Mannose 6-phosphate [periplasm] + 2 hydrogenphosphate [cytosol] -> D-Mannose 6-phosphate [cytosol] + 2 hydrogenphosphate [periplasm] | several | - | - | -
MANTRtex: mannotriose (beta-1,4) diffusion extracellular to periplasm | mannotriose (beta-1,4) [extracellular space] <-> mannotriose (beta-1,4) [periplasm] | several | - | - | -
MANTRabcpp: mannotriose transport via ABC transporter, periplasmatic | ATP [cytosol] + Water [cytosol] + mannotriose (beta-1,4) [periplasm] -> ADP [cytosol] + proton [cytosol] + mannotriose (beta-1,4) [cytosol] + hydrogenphosphate [cytosol] | several | - | - | -
MANtex: D-Mannose diffusion extracellular to periplasm | D-Mannose [extracellular space] <-> D-Mannose [periplasm] | several | - | - | -
MANabcpp: mannose transport via ABC transporter, periplasmatic | ATP [cytosol] + Water [cytosol] + D-Mannose [periplasm] -> ADP [cytosol] + proton [cytosol] + D-Mannose [cytosol] + hydrogenphosphate [cytosol] | several | - | - | -
MANptspp: D-mannose transport via PEP:Pyr PTS, periplasmatic | D-Mannose [periplasm] + Phosphoenolpyruvate [cytosol] -> D-Mannose 6-phosphate [cytosol] + Pyruvate [cytosol] | several | - | - | -
MDZGLCtex: Midazolam-Glucuronide diffusion extracellular to periplasm | Midazolam-Glucuronide [extracellular space] <-> Midazolam-Glucuronide [periplasm] | several | - | - | -
MDZGLCt2pp: Glucuronate transport in via proton symport Midazolam-glucuronide, periplasmatic | proton [periplasm] + Midazolam-Glucuronide [periplasm] -> proton [cytosol] + Midazolam-Glucuronide [cytosol] | several | - | - | -
MDZ_GLCtex: Midazolam Glucuronide diffusion extracellular to periplasm | Midazolam Glucuronide [extracellular space] <-> Midazolam Glucuronide [periplasm] | several | - | - | -
MDZ_GLCt2pp: Glucuronate transport in via proton symport Midazolam Glucuronide, periplasmatic | proton [periplasm] + Midazolam Glucuronide [periplasm] -> proton [cytosol] + Midazolam Glucuronide [cytosol] | several | - | - | -
MDZtepp: beta-glucuronidase reaction product export Midazolam, periplasmatic | Midazolam [cytosol] -> Midazolam [periplasm] | several | - | - | -
MDZtex: Midazolam diffusion extracellular to periplasm | Midazolam [extracellular space] <-> Midazolam [periplasm] | several | - | - | -
MEOHtex: methanol diffusion extracellular to periplasm | methanol [extracellular space] <-> methanol [periplasm] | several | - | - | -
MEOHt2pp: Methanol Diffusion, periplasmatic | methanol [periplasm] <-> methanol [cytosol] | several | - | - | -
METALAtex: L-methionyl-L-alanine diffusion extracellular to periplasm | L-methionyl-L-alanine [extracellular space] <-> L-methionyl-L-alanine [periplasm] | several | - | - | -
METALAabcpp: L-methionyl-L-alanine transport via ABC system, periplasmatic | ATP [cytosol] + Water [cytosol] + L-methionyl-L-alanine [periplasm] -> ADP [cytosol] + proton [cytosol] + L-methionyl-L-alanine [cytosol] + hydrogenphosphate [cytosol] | several | - | - | -
METSOX_R_Ltex: L-methionine-R-sulfoxide diffusion extracellular to periplasm | L-methionine-R-sulfoxide [extracellular space] <-> L-methionine-R-sulfoxide [periplasm] | several | - | - | -
METSOX2abcpp: L-methionine R-oxide transport via ABC system, periplasmatic | ATP [cytosol] + Water [cytosol] + L-methionine-R-sulfoxide [periplasm] -> ADP [cytosol] + proton [cytosol] + L-methionine-R-sulfoxide [cytosol] + hydrogenphosphate [cytosol] | several | - | - | -
METSOX_S_Ltex: L-Methionine Sulfoxide diffusion extracellular to periplasm | L-Methionine Sulfoxide [extracellular space] <-> L-Methionine Sulfoxide [periplasm] | several | - | - | -
METSOX1abcpp: L-methionine S-oxide transport via ABC system, periplasmatic | ATP [cytosol] + Water [cytosol] + L-Methionine Sulfoxide [periplasm] -> ADP [cytosol] + proton [cytosol] + L-Methionine Sulfoxide [cytosol] + hydrogenphosphate [cytosol] | several | - | - | -
MET_Dtex: D-Methionine diffusion extracellular to periplasm | D-Methionine [extracellular space] <-> D-Methionine [periplasm] | several | - | - | -
METDabcpp: D-methionine transport via ABC system, periplasmatic | ATP [cytosol] + Water [cytosol] + D-Methionine [periplasm] -> ADP [cytosol] + proton [cytosol] + D-Methionine [cytosol] + hydrogenphosphate [cytosol] | several | - | - | -
MET_Ltex: L-methionine diffusion extracellular to periplasm | L-methionine [extracellular space] <-> L-methionine [periplasm] | several | - | - | -
MG2tex: magnesium diffusion extracellular to periplasm | magnesium [extracellular space] <-> magnesium [periplasm] | several | - | - | -
MG2abcpp: magnesium transport via ABC system, periplasmatic | ATP [cytosol] + Water [cytosol] + magnesium [periplasm] -> ADP [cytosol] + proton [cytosol] + magnesium [cytosol] + hydrogenphosphate [cytosol] | several | - | - | -
MGt5pp: magnesium transport in/out via permease (no H+), periplasmatic | magnesium [cytosol] <-> magnesium [periplasm] | several | - | - | -
MISO_GLCtex: Misonidazole Glucuronide diffusion extracellular to periplasm | Misonidazole Glucuronide [extracellular space] <-> Misonidazole Glucuronide [periplasm] | several | - | - | -
MISO_GLCt2pp: Glucuronate transport in via proton symport Misonidazole Glucuronide, periplasmatic | proton [periplasm] + Misonidazole Glucuronide [periplasm] -> proton [cytosol] + Misonidazole Glucuronide [cytosol] | several | - | - | -
MISOtepp: beta-glucuronidase reaction product export Misonidazole, periplasmatic | Misonidazole [cytosol] -> Misonidazole [periplasm] | several | - | - | -
MISOtex: Misonidazole diffusion extracellular to periplasm | Misonidazole [extracellular space] <-> Misonidazole [periplasm] | several | - | - | -
MK8tpp: Menaquinone Secretion/ Uptake (Menaquinone 8), periplasmatic | Menaquinone 8 [cytosol] <-> Menaquinone 8 [periplasm] | several | - | - | -
MQN8tex: Menaquinone 8 diffusion extracellular to periplasm | Menaquinone 8 [extracellular space] <-> Menaquinone 8 [periplasm] | several | - | - | -
MN2tex: Mn2+ diffusion extracellular to periplasm | Mn2+ [extracellular space] <-> Mn2+ [periplasm] | several | - | - | -
MNabcpp: manganese transport via ABC system, periplasmatic | ATP [cytosol] + Water [cytosol] + Mn2+ [periplasm] -> ADP [cytosol] + proton [cytosol] + Mn2+ [cytosol] + hydrogenphosphate [cytosol] | several | - | - | -
MNt2pp: manganese transport in via proton symport, periplasmatic | proton [periplasm] + Mn2+ [periplasm] -> proton [cytosol] + Mn2+ [cytosol] | several | - | - | -
MNLtex: D-Mannitol diffusion extracellular to periplasm | D-Mannitol [extracellular space] <-> D-Mannitol [periplasm] | several | - | - | -
MNLptspp: mannitol transport via PEP:Pyr PTS, periplasmatic | D-Mannitol [periplasm] + Phosphoenolpyruvate [cytosol] -> D-Mannitol 1-phosphate [cytosol] + Pyruvate [cytosol] | several | - | - | -
MOPStex: 3-(n-Morpholino)Propanesulfonic Acid diffusion extracellular to periplasm | 3-(n-Morpholino)Propanesulfonic Acid [extracellular space] <-> 3-(n-Morpholino)Propanesulfonic Acid [periplasm] | several | - | - | -
MOPSabcpp: MOPS transport via ABC system, periplasmatic | ATP [cytosol] + Water [cytosol] + 3-(n-Morpholino)Propanesulfonic Acid [periplasm] -> ADP [cytosol] + proton [cytosol] + 3-(n-Morpholino)Propanesulfonic Acid [cytosol] + hydrogenphosphate [cytosol] | several | - | - | -